One subsystem of AGORA2 Eubacterium ramulus ATCC 29099, a genome-scale metabolic model of Eubacterium ramulus ATCC 29099, version 2.01: 8 reactions and 7 genes.

1. 5aizc decarboxylase, EC 4.1.1.21
   5-amino-1-(5-phospho-D-ribosyl)imidazole-4-carboxylate + H+ -> 5-amino-1-(5-phospho-D-ribosyl)imidazole + CO2  (cytosol)
   Genes: g.208433.CDS.1669

2. Purine-Nucleoside Phosphorylase (Deoxyadenosine), EC 2.4.2.1
   2-deoxyadenosine + phosphate <-> 2-Deoxy-D-ribose 1-phosphate + Adenine  (cytosol)
   Genes: g.208433.CDS.2258 or g.208433.CDS.2334

3. Purine-Nucleoside Phosphorylase (Deoxyguanosine), EC 2.4.2.1, 2.4.2.4
   Deoxyguanosine + phosphate <-> 2-Deoxy-D-ribose 1-phosphate + Guanine  (cytosol)
   Genes: g.208433.CDS.2258 or g.208433.CDS.2334

4. Purine-Nucleoside Phosphorylase (Deoxyinosine), EC 2.4.2.1, 2.4.2.4
   Deoxyinosine + phosphate <-> 2-Deoxy-D-ribose 1-phosphate + Hypoxanthine  (cytosol)
   Genes: g.208433.CDS.2258 or g.208433.CDS.2334

5. Purine-Nucleoside Phosphorylase (Inosine), EC 2.4.2.1, 2.4.2.15
   Inosine + phosphate <-> Hypoxanthine + alpha-D-Ribose 1-phosphate  (cytosol)
   Genes: g.208433.CDS.2258 or g.208433.CDS.2334

6. Purine-Nucleoside Phosphorylase (Guanosine), EC 2.4.2.1, 2.4.2.15
   Guanosine + phosphate <-> Guanine + alpha-D-Ribose 1-phosphate  (cytosol)
   Genes: g.208433.CDS.2258 or g.208433.CDS.2334

7. xanthine phosphoribosyltransferase, EC 2.4.2.22, 2.4.2.8
   5-Phospho-alpha-D-ribose 1-diphosphate + Xanthine -> Diphosphate + Xanthosine 5-phosphate  (cytosol)
   Genes: g.208433.CDS.2204 or g.208433.CDS.918

8. Xanthine:NAD+ Oxidoreductase, EC 1.17.1.4
   H2O + NAD+ + Xanthine -> H+ + NADH + Urate  (cytosol)
   Genes: unknown gene and g.208433.CDS.3079 and g.208433.CDS.3049

Subsystem: Purine catabolism